One subsystem of Generated by homology with MetaCyc database (JunGeng/Microbiota-D3), a genome-scale metabolic model of Enterococcus faecalis V583: 4 reactions and 4 genes.

- ATP + D-Glucose → ADP + D-glucose-6-phosphate + H+ in the system. glucokinase;alpha-D-glucopyranose 6-kinase;ATP:D-glucose 6-phosphotransferase;hexokinase (EC 2.7.1.1, 2.7.1.2), encoded by NP_816414.1.
- D-glucose-6-phosphate ⇌ beta-D-fructofuranose 6-phosphate in the system. phosphohexose isomerase;phosphoglucose isomerase;glucose-6-phosphate isomerase;Glucose-6-phosphate isomerase;glucose 6-phosphate isomerase (EC 5.3.1.9), encoded by NP_815137.1.
- ATP + beta-D-fructofuranose 6-phosphate → ADP + beta-D-fructose 1,6-bisphosphate + H+ in the system. 6-phosphofructokinase;6-phosphofructose kinase (EC 2.7.1.11), encoded by NP_814778.1.
- beta-D-fructose 1,6-bisphosphate ⇌ glycerone phosphate + D-glyceraldehyde 3-phosphate in the system. fructose-bisphosphate aldolase;fructose-1,6-bisphosphate aldolase;D-fructose-1,6-bisphosphate D-glyceraldehyde-3-phosphate-lyase (glycerone-phosphate-forming);fructose bisphosphate aldolase;D-fructose 1,6-bisphosphate aldolase (EC 4.1.2.13), encoded by NP_814897.1.

Subsystem: 1,3-propanediol biosynthesis (engineered)